# Sulfur metabolism - Staphylococcus aureus subsp. aureus 55/2053
KEGG pathway saua00920
Organism: Staphylococcus aureus subsp. aureus 55/2053 (Prokaryotes > Bacteria > Bacilli > Staphylococcus)
Genes are placed on KEGG's reference pathway by orthology. The organism may not use every step.
Class: Metabolism > Energy metabolism

Sulfur is an essential element for life and the metabolism of organic sulfur compounds plays an important role in the global sulfur cycle. Sulfur occurs in various oxidation states ranging from +6 in sulfate to -2 in sulfide (H2S). Sulfate reduction can occur in both an energy consuming assimilatory pathway and an energy producing dissimilatory pathway. The assimilatory pathway, which is found in a wide range of organisms, produces reduced sulfur compounds for the biosynthesis of S-containing amino acids and does not lead to direct excretion of sulfide. In the dissimilatory pathway, which is restricted to obligatory anaerobic bacterial and archaeal lineages, sulfate (or sulfur) is the terminal electron acceptor of the respiratory chain producing large quantities of inorganic sulfide. Both pathways start from the activation of sulfate by reaction with ATP to form adenylyl sulfate (APS). In the assimilatory pathway APS is converted to 3'-phosphoadenylyl sulfate (PAPS) and then reduced to sulfite, and sulfite is further reduced to sulfide by the assimilatory sulfite reductase. In the dissimilatory pathway APS is directly reduced to sulfite, and sulfite is further reduced to sulfide by the dissimilatory sulfite reductase. The capacity for oxidation of sulfur is quite widespread among bacteria and archaea, comprising phototrophs and chemolithoautotrophs. The SOX (sulfur-oxidation) system is a well-known sulfur oxidation pathway and is found in both photosynthetic and non-photosynthetic sulfur-oxidizing bacteria. Green sulfur bacteria and purple sulfur bacteria carry out anoxygenic photosynthesis with reduced sulfur compounds such as sulfide and elemental sulfur, as well as thiosulfate (in some species with the SOX system), as the electron donor for photoautotrophic growth. In some chemolithoautotrophic sulfur oxidizers (such as Thiobacillus denitrificans), it has been suggested that dissimilatory sulfur reduction enzymes operate in the reverse direction, forming a sulfur oxidation pathway from sulfite to APS and then to sulfate.

[Reactions]
Sulfite <=> Hydrogen sulfide. Hydrogen sulfide + 3 NADP+ + 3 H2O <=> Sulfite + 3 NADPH + 3 H+ (R00858, EC 1.8.1.2). Catalysed by sulfite reductase (NADPH) flavoprotein alpha-component: SAAG_02739.
L-Serine => O-Acetyl-L-serine. L-Serine + Acetyl-CoA <=> O-Acetyl-L-serine + CoA (R00586, EC 2.3.1.30). Catalysed by serine O-acetyltransferase: SAAG_00946.
3'-Phosphoadenylyl sulfate => Adenylyl sulfate. 3'-Phosphoadenylyl sulfate + H2O <=> Adenylyl sulfate + Orthophosphate (R00508, EC 3.1.3.7). Catalysed by bifunctional oligoribonuclease and PAP phosphatase NrnA: SAAG_01607.
O-Succinyl-L-homoserine + Hydrogen sulfide => Succinate + L-Homocysteine. O-Succinyl-L-homoserine + Hydrogen sulfide <=> L-Homocysteine + Succinate (R01288, EC 2.5.1.48). Catalysed by cystathionine gamma-synthase: SAAG_00847.
L-Homocysteine => Hydrogen sulfide. L-Homocysteine + H2O <=> Hydrogen sulfide + Ammonia + 2-Oxobutanoate (R01283, EC 4.4.1.2). Catalysed by cystathionine gamma-lyase / homocysteine desulfhydrase: SAAG_00915.
L-Homoserine => O-Succinyl-L-homoserine. Succinyl-CoA + L-Homoserine <=> CoA + O-Succinyl-L-homoserine (R01777, EC 2.3.1.46). Catalysed by homoserine O-acetyltransferase/O-succinyltransferase: SAAG_00552.
Alkanesulfonate => Sulfite. Alkanesulfonate + Reduced FMN + Oxygen <=> Aldehyde + FMN + Sulfite + H2O (R07210, EC 1.14.14.5). Catalysed by FMN reductase: SAAG_02657.
Methanesulfonic acid => Sulfite. Methanesulfonic acid + Reduced FMN + Oxygen <=> FMN + Sulfite + H2O + Formaldehyde (R10206, EC 1.14.14.34, 1.14.14.5). Catalysed by FMN reductase: SAAG_02657.

[Compounds on the reference map, across all species]
Acetate; Succinate; 3'-Phosphoadenylyl sulfate; Adenosine 3',5'-bisphosphate; Sulfate; L-Serine; L-Methionine; Acetaldehyde; Sulfur; Sulfite; L-Cysteine; L-Homocysteine; Adenylyl sulfate; Taurine; L-Homoserine; Hydrogen sulfide; Thiosulfate; Methanethiol; Acrylic acid; Dimethyl sulfide; Propenoyl-CoA; O-Acetyl-L-serine; 3-Hydroxypropanoate; O-Succinyl-L-homoserine; 4-Methylthio-2-oxobutanoic acid; Trithionate; Tetrathionate; S-Methyl-L-methionine; 2-(Methylthio)ethanesulfonate; S,S-Dimethyl-beta-propiothetin; 3-(Methylthio)propanoate; Dimethyl sulfone; Dimethyl sulfoxide; Methanesulfonic acid; Alkanesulfonate; S-Sulfanylglutathione; Polysulfide; 3-(Methylthio)propanoyl-CoA; 3-(Methylthio)acryloyl-CoA; (2R)-2-Hydroxy-4-(methylsulfanyl)butanoate; (2R)-4-(Dimethylsulfaniumyl)-2-hydroxybutanoate; Protein-trisulfide; 3-Aminopropyl(dimethyl)sulfanium; 3-Dimethylsulfoniopropionaldehyde

[Related pathways]
Glycine, serine and threonine metabolism; Cysteine and methionine metabolism; Propanoate metabolism; Methane metabolism; Other carbon fixation pathways
